Gut microbiome atlas model msp_0554: alpha-Linolenic acid metabolism
Organism: Anaerostipes hadrus 2 (metagenomic species pangenome msp_0554)
3 reactions.
The model file names no subsystems; reactions are grouped by the subsystem or pathway that their identifiers have in BiGG, VMH, KEGG or MetaCyc, so a group may be only a fragment of its pathway.

- H2O + trans-2-Enoyl-OPC8-CoA -> 3-Hydroxy-OPC8-CoA in the cytosol. rxn07679 (EC 4.2.1.17, 4.2.1.74), no gene assigned.
- H2O + trans-2-Enoyl-OPC6-CoA -> 3-Hydroxy-OPC6-CoA in the cytosol. rxn07683 (EC 4.2.1.17, 4.2.1.74), no gene assigned.
- H2O + trans-2-Enoyl-OPC4-CoA -> 3-Hydroxy-OPC4-CoA in the cytosol. rxn07687 (EC 4.2.1.17, 4.2.1.74), no gene assigned.